One subsystem of Path2Models BMID000000142812, a genome-scale metabolic model of Chlamydia trachomatis E/SotonE4: 3 reactions and 5 genes.
The model assigns no subsystems; reactions are grouped by the KEGG pathway of their KEGG reaction, so a group may be only a fragment of its pathway. Arrows are two-way because the pipeline did not curate directions.

- L-cysteine zwitterion + [Enzyme]-cysteine <-> L-alanine zwitterion + [Enzyme]-S-sulfanylcysteine in the intracellular. L-cysteine:[ThiI] sulfurtransferase (EC 2.8.1.7), encoded by SOTONE4_00266 or SOTONE4_00730 or SOTONE4_00765.
- H(+) + pyruvate + D-glyceraldehyde 3-phosphate <-> CO(2) + 1-deoxy-D-xylulose 5-phosphate(2-) in the intracellular. 1-Deoxy-D-xylulose-5-phosphate pyruvate-lyase (carboxylating) (EC 2.2.1.7), encoded by SOTONE4_00346 or MetaCyc_GJU4_350_MONOMER.
- 2-(2-carboxy-4-methylthiazol-5-yl)ethyl phosphate <-> (R,Z)- 2-(2-carboxy-4-methylthiazol-5(2H)-ylidene)ethyl phosphate in the intracellular. 2-(2-carboxy-4-methylthiazol-5-yl)ethyl phosphate isomerase (EC 5.3.99.10), no gene assigned.

Genes: SOTONE4_00266, SOTONE4_00730, SOTONE4_00765, SOTONE4_00346, MetaCyc_GJU4_350_MONOMER

Subsystem: Thiamine metabolism